Reactions with no subsystem in [Clostridium] sp. CAG:632 (metagenomic species pangenome msp_0582) (part 3 of 3)
Subsystem of Gut microbiome atlas model msp_0582, a genome-scale metabolic model of [Clostridium] sp. CAG:632 (metagenomic species pangenome msp_0582). It holds 442 reactions.

296. rubredoxin:superoxide oxidoreductase (rxn06958), EC 1.15.1.2
   2 H+ + O2- + Reduced rubredoxin <=> H2O2 + Oxidized rubredoxin  (cytosol)

297. rxn07056, EC 3.5.1.1, 3.5.1.2, 3.5.1.3, 3.5.1.4, 3.5.1.5, 3.5.1.6, 3.5.1.12, 3.5.1.19, 3.5.1.20, 3.5.1.29, 3.5.1.30, 3.5.1.35, 3.5.1.38, 3.5.1.42, 3.5.1.43, 3.5.1.44
   H2O + Amide => NH3 + Carboxylic acid  (cytosol)

298. rxn07059, EC 3.5.3.5, 3.5.3.6, 3.5.3.9, 3.5.3.12, 3.5.3.13
   NH3 + Amide => H2O + H+ + Amidines  (cytosol)

299. 1-Phosphatidyl-1D-myo-inositol 3,4-bisphosphate 3-phosphohydrolase (rxn07174), EC 3.1.3.64
   H2O + 1-Phosphatidyl-1D-myo-inositol 3,4-bisphosphate => Phosphate + H+ + Phosphatidylinositol 4-phosphate  (cytosol)

300. rxn07846, EC 4.6.1.-
   2 GTP <=> 2 PPi + cdiGMP  (cytosol)

301. cyclic bis(3->5')diguanylate 3-guanylylhydrolase (rxn14146), EC 3.1.4.52
   H2O + cdiGMP <=> 5'-Phosphoguanylyl(3'->5')guanosine  (cytosol)

302. 3-oxoacyl-[acyl-carrier-protein] reductase (n-C12:1) (rxn07987), EC 1.1.1.100
   NADPH + H+ + 3-oxo-cis-dodec-5-enoyl-[acyl-carrier protein] => NADP + (R)-3-hydroxy-cis-dodec-5-enoyl-[acyl-carrier protein]  (cytosol)

303. 3-oxoacyl-[acyl-carrier-protein] reductase (n-C14:1) (rxn07989), EC 1.1.1.100
   NADPH + H+ + 3-oxo-cis-myristol-7-eoyl-[acyl-carrier protein] => NADP + (R)-3-hydroxy-cis-myristol-7-eoyl-[acyl-carrier protein]  (cytosol)

304. 3-oxoacyl-[acyl-carrier-protein] reductase (n-C16:1) (rxn07991), EC 1.1.1.100
   NADPH + H+ + 3-oxo-cis-palm-9-eoyl-[acyl-carrier protein] => NADP + (R)-3-hydroxy-cis-palm-9-eoyl-[acyl-carrier protein]  (cytosol)

305. 3-oxoacyl-[acyl-carrier-protein] reductase (n-C18:0) (rxn07992), EC 1.1.1.100
   NADPH + H+ + 3-Oxooctadecanoyl-[acyl-carrier protein] => NADP + R-3-Hydroxyoctadecanoyl-acyl-carrierprotein-  (cytosol)

306. 3-oxoacyl-[acyl-carrier-protein] reductase (n-C18:1) (rxn07993), EC 1.1.1.100
   NADPH + H+ + 3-oxo-cis-vacc-11-enoyl-[acyl-carrier protein] => NADP + (R)-3-hydroxy-cis-vacc-11-enoyl-[acyl-carrier protein]  (cytosol)

307. 3-oxoacyl-[acyl-carrier-protein] reductase (n-C4:0) (rxn07994), EC 1.1.1.100
   NADPH + H+ + Acetoacetyl-ACP => NADP + (R)-3-Hydroxyacyl-[acyl-carrier protein]  (cytosol)

308. Arbutin 6-phosphate glucohydrolase (rxn08025), EC 3.2.1.86
   H2O + Arbutin-6P => D-glucose-6-phosphate + Quinol  (cytosol)

309. Biotin synthase (rxn08180), EC 2.8.1.6
   S-Adenosyl-L-methionine + S + Dethiobiotin => L-Methionine + H+ + BIOT + 5'-Deoxyadenosine  (cytosol)

310. diacylglycerol kinase (n-C12:0) (rxn08294), EC 2.7.1.107
   ATP + 1,2-Diacyl-sn-glycerol didodecanoyl => ADP + 1,2-didodecanoyl-sn-glycerol 3-phosphate  (cytosol)

311. diacylglycerol kinase (n-C14:0) (rxn08295), EC 2.7.1.107
   ATP + 1,2-Diacyl-sn-glycerol ditetradecanoyl => ADP + 1,2-ditetradecanoyl-sn-glycerol 3-phosphate  (cytosol)

312. diacylglycerol kinase (n-C14:1) (rxn08296), EC 2.7.1.107
   ATP + 1,2-Diacyl-sn-glycerol ditetradec-7-enoyl => ADP + 1,2-ditetradec-7-enoyl-sn-glycerol 3-phosphate  (cytosol)

313. diacylglycerol kinase (n-C16:0) (rxn08297), EC 2.7.1.107
   ATP + 1,2-Diacyl-sn-glycerol dihexadecanoyl => ADP + 1,2-dihexadecanoyl-sn-glycerol 3-phosphate  (cytosol)

314. diacylglycerol kinase (n-C16:1) (rxn08298), EC 2.7.1.107
   ATP + 1,2-Diacyl-sn-glycerol dihexadec-9-enoyl => ADP + 1,2-dihexadec-9-enoyl-sn-glycerol 3-phosphate  (cytosol)

315. diacylglycerol kinase (n-C18:0) (rxn08299), EC 2.7.1.107
   ATP + 1,2-Diacyl-sn-glycerol dioctadecanoyl => ADP + 1,2-dioctadecanoyl-sn-glycerol 3-phosphate  (cytosol)

316. diacylglycerol kinase (n-C18:1) (rxn08300), EC 2.7.1.107
   ATP + 1,2-Diacyl-sn-glycerol dioctadec-11-enoyl => ADP + 1,2-dioctadec-11-enoyl-sn-glycerol 3-phosphate  (cytosol)

317. enoyl-[acyl-carrier-protein] reductase (NADH) (n-C12:1) (rxn08386), EC 1.3.1.9
   NADH + H+ + trans-3-cis-5-dodecenoyl-[acyl-carrier protein] => NAD + cis-dodec-5-enoyl-[acyl-carrier protein]  (cytosol)

318. enoyl-[acyl-carrier-protein] reductase (NADH) (n-C14:1) (rxn08390), EC 1.3.1.9
   NADH + H+ + trans-3-cis-7-myristoleoyl-[acyl-carrier protein] => NAD + Tetradecenoyl-ACP  (cytosol)

319. enoyl-[acyl-carrier-protein] reductase (NADH) (n-C16:1) (rxn08394), EC 1.3.1.9
   NADH + H+ + trans-3-cis-9-palmitoleoyl-[acyl-carrier protein] => NAD + Hexadecenoyl-ACP  (cytosol)

320. enoyl-[acyl-carrier-protein] reductase (NADH) (n-C18:0) (rxn08396), EC 1.3.1.9
   NADH + H+ + trans-octadec-2-enoyl-[acyl-carrier protein] => NAD + Octadecanoyl-ACP  (cytosol)

321. enoyl-[acyl-carrier-protein] reductase (NADH) (n-C18:1) (rxn08398), EC 1.3.1.9
   NADH + H+ + trans-3-cis-11-vacceoyl-[acyl-carrier protein] => NAD + Octadecenoyl-ACP  (cytosol)

322. 3-hydroxyacyl-CoA dehydratase (3-hydroxyoctadecanoyl-CoA) (rxn08413), EC 4.2.1.17
   H2O + (2E)-Octadecenoyl-CoA => (S)-3-Hydroxyoctadecanoyl-CoA  (cytosol)

323. fatty-acid-CoA ligase (decanoate transport via vectoral Co-A coupling) (rxn08448), EC 6.2.1.3
   ATP + CoA + H+ + Decanoate => PPi + AMP + Decanoyl-CoA  (cytosol)

324. fatty-acid-CoA ligase (hexanoate transport via vectoral Co-A coupling) (rxn08456), EC 6.2.1.3
   ATP + CoA + H+ + Hexanoate => PPi + AMP + Hexanoyl-CoA  (cytosol)

325. fatty-acid-CoA ligase (octanoate transport via vectoral Co-A coupling) (rxn08457), EC 6.2.1.3
   ATP + CoA + H+ + octanoate => PPi + AMP + Octanoyl-CoA  (cytosol)

326. Glycerophosphodiester phosphodiesterase (Glycerophosphoserine) (rxn08668), EC 3.1.4.46
   H2O + Glycerophosphoserine => L-Serine + Glycerol-3-phosphate  (cytosol)

327. Lysophospholipase L1 (2-acylglycerophosphoethanolamine, n-C12:0) (periplasm) (rxn08803), EC 3.1.1.5
   H2O + 1-Acyl-sn-glycero-3-phosphoethanolamine dodecanoyl => H+ + Glycerophosphoethanolamine + ddca  (cytosol)

328. Lysophospholipase L1 (2-acylglycerophosphoethanolamine, n-C14:0) (periplasm) (rxn08804), EC 3.1.1.5
   H2O + 1-Acyl-sn-glycero-3-phosphoethanolamine tetradecanoyl => H+ + Glycerophosphoethanolamine + Myristic acid  (cytosol)

329. Lysophospholipase L1 (2-acylglycerophosphoethanolamine, n-C14:1) (periplasm) (rxn08805), EC 3.1.1.5
   H2O + 1-Acyl-sn-glycero-3-phosphoethanolamine tetradec-7-enoyl => H+ + Glycerophosphoethanolamine + tetradecenoate  (cytosol)

330. Lysophospholipase L1 (2-acylglycerophosphoethanolamine, n-C16:0) (periplasm) (rxn08806), EC 3.1.1.5
   H2O + 1-Acyl-sn-glycero-3-phosphoethanolamine hexadecanoyl => H+ + Palmitate + Glycerophosphoethanolamine  (cytosol)

331. Lysophospholipase L1 (2-acylglycerophosphoethanolamine, n-C16:1) (periplasm) (rxn08807), EC 3.1.1.5
   H2O + 1-Acyl-sn-glycero-3-phosphoethanolamine hexadec-9-enoyl => H+ + Glycerophosphoethanolamine + hexadecenoate  (cytosol)

332. Lysophospholipase L1 (2-acylglycerophosphoethanolamine, n-C18:0) (periplasm) (rxn08808), EC 3.1.1.5
   H2O + H+ + L-2-Lysophosphatidylethanolamine => Glycerophosphoethanolamine + ocdca  (cytosol)

333. Lysophospholipase L1 (2-acylglycerophosphoethanolamine, n-C18:1) (periplasm) (rxn08809), EC 3.1.1.5
   H2O + L-2-Lysophosphatidylethanolamine => H+ + Glycerophosphoethanolamine + octadecenoate  (cytosol)

334. Lysophospholipase L1 (2-acylglycerophosphoglycerol, n-C12:0) (periplasm) (rxn08810), EC 3.1.1.5
   H2O + 1-Acyl-sn-glycero-3-phosphoglycerol dodecanoyl => H+ + ddca + Glycerophosphoglycerol  (cytosol)

335. Glycerophosphodiester phosphodiesterase (Glycerophosphoglycerol) (rxn08669), EC 3.1.4.46
   H2O + Glycerophosphoglycerol => Glycerol-3-phosphate + Glycerol  (cytosol)

336. Lysophospholipase L1 (2-acylglycerophosphoglycerol, n-C14:0) (periplasm) (rxn08811), EC 3.1.1.5
   H2O + 1-Acyl-sn-glycero-3-phosphoglycerol tetradecanoyl => H+ + Glycerophosphoglycerol + Myristic acid  (cytosol)

337. Lysophospholipase L1 (2-acylglycerophosphoglycerol, n-C14:1) (periplasm) (rxn08812), EC 3.1.1.5
   H2O + 1-Acyl-sn-glycero-3-phosphoglycerol tetradec-7-enoyl => H+ + Glycerophosphoglycerol + tetradecenoate  (cytosol)

338. Lysophospholipase L1 (2-acylglycerophosphoglycerol, n-C16:0) (periplasm) (rxn08813), EC 3.1.1.5
   H2O + 1-Acyl-sn-glycero-3-phosphoglycerol hexadecanoyl => H+ + Palmitate + Glycerophosphoglycerol  (cytosol)

339. Lysophospholipase L1 (2-acylglycerophosphoglycerol, n-C16:1) (periplasm) (rxn08814), EC 3.1.1.5
   H2O + 1-Acyl-sn-glycero-3-phosphoglycerol hexadec-9-enoyl => H+ + Glycerophosphoglycerol + hexadecenoate  (cytosol)

340. Lysophospholipase L1 (2-acylglycerophosphoglycerol, n-C18:0) (periplasm) (rxn08815), EC 3.1.1.5
   H2O + 1-Acyl-sn-glycero-3-phosphoglycerol octadecanoyl => H+ + ocdca + Glycerophosphoglycerol  (cytosol)

341. Lysophospholipase L1 (2-acylglycerophosphoglycerol, n-C18:1) (periplasm) (rxn08816), EC 3.1.1.5
   H2O + 1-Acyl-sn-glycero-3-phosphoglycerol octadec-11-enoyl => H+ + Glycerophosphoglycerol + octadecenoate  (cytosol)

342. Lysophospholipase L2 (2-acylglycerophosphotidate, n-C12:0) (rxn08817), EC 3.1.1.5
   H2O + 2-dodecanoyl-sn-glycerol 3-phosphate => H+ + Glycerol-3-phosphate + ddca  (cytosol)

343. Lysophospholipase L2 (2-acylglycerophosphotidate, n-C14:0) (rxn08818), EC 3.1.1.5
   H2O + 2-tetradecanoyl-sn-glycerol 3-phosphate => H+ + Glycerol-3-phosphate + Myristic acid  (cytosol)

344. Lysophospholipase L2 (2-acylglycerophosphotidate, n-C14:1) (rxn08819), EC 3.1.1.5
   H2O + 2-tetradec-7-enoyl-sn-glycerol 3-phosphate => H+ + Glycerol-3-phosphate + tetradecenoate  (cytosol)

345. Lysophospholipase L2 (2-acylglycerophosphotidate, n-C16:0) (rxn08820), EC 3.1.1.5
   H2O + 2-hexadecanoyl-sn-glycerol 3-phosphate => H+ + Glycerol-3-phosphate + Palmitate  (cytosol)

346. Lysophospholipase L2 (2-acylglycerophosphotidate, n-C16:1) (rxn08821), EC 3.1.1.5
   H2O + 2-hexadec-9-enoyl-sn-glycerol 3-phosphate => H+ + Glycerol-3-phosphate + hexadecenoate  (cytosol)

347. Lysophospholipase L2 (2-acylglycerophosphotidate, n-C18:0) (rxn08822), EC 3.1.1.5
   H2O + 2-octadecanoyl-sn-glycerol 3-phosphate => H+ + Glycerol-3-phosphate + ocdca  (cytosol)

348. Lysophospholipase L2 (2-acylglycerophosphotidate, n-C18:1) (rxn08823), EC 3.1.1.5
   H2O + 2-octadec-11-enoyl-sn-glycerol 3-phosphate => H+ + Glycerol-3-phosphate + octadecenoate  (cytosol)

349. Lysophospholipase L2 (2-acylglycerophosphoethanolamine, n-C12:0) (rxn08838), EC 3.1.1.5
   H2O + 2-Acyl-sn-glycero-3-phosphoethanolamine dodecanoyl => H+ + Glycerophosphoethanolamine + ddca  (cytosol)

350. Lysophospholipase L2 (2-acylglycerophosphoethanolamine, n-C14:0) (rxn08839), EC 3.1.1.5
   H2O + 2-Acyl-sn-glycero-3-phosphoethanolamine tetradecanoyl => H+ + Glycerophosphoethanolamine + Myristic acid  (cytosol)

351. Lysophospholipase L2 (2-acylglycerophosphoethanolamine, n-C14:1) (rxn08840), EC 3.1.1.5
   H2O + 2-Acyl-sn-glycero-3-phosphoethanolamine tetradec-7-enoyl => H+ + Glycerophosphoethanolamine + tetradecenoate  (cytosol)

352. Lysophospholipase L2 (2-acylglycerophosphoethanolamine, n-C16:0) (rxn08841), EC 3.1.1.5
   H2O + 2-Acyl-sn-glycero-3-phosphoethanolamine (n-C16:0) => H+ + Palmitate + Glycerophosphoethanolamine  (cytosol)

353. Lysophospholipase L2 (2-acylglycerophosphoethanolamine, n-C16:1) (rxn08842), EC 3.1.1.5
   H2O + 2-Acyl-sn-glycero-3-phosphoethanolamine hexadec-9-enoyl => H+ + Glycerophosphoethanolamine + hexadecenoate  (cytosol)

354. Lysophospholipase L2 (2-acylglycerophosphoethanolamine, n-C18:0) (rxn08843), EC 3.1.1.5
   H2O + 2-Acyl-sn-glycero-3-phosphoethanolamine (n-C18:0) => H+ + Glycerophosphoethanolamine + ocdca  (cytosol)

355. Lysophospholipase L2 (2-acylglycerophosphoethanolamine, n-C18:1) (rxn08844), EC 3.1.1.5
   H2O + 2-Acyl-sn-glycero-3-phosphoethanolamine octadec-11-enoyl => H+ + Glycerophosphoethanolamine + octadecenoate  (cytosol)

356. Lysophospholipase L2 (2-acylglycerophosphoglycerol, n-C12:0) (rxn08845), EC 3.1.1.5
   H2O + 2-Acyl-sn-glycero-3-phosphoglycerol dodecanoyl => H+ + ddca + Glycerophosphoglycerol  (cytosol)

357. Lysophospholipase L2 (2-acylglycerophosphoglycerol, n-C14:0) (rxn08846), EC 3.1.1.5
   H2O + 2-Acyl-sn-glycero-3-phosphoglycerol tetradecanoyl => H+ + Glycerophosphoglycerol + Myristic acid  (cytosol)

358. Lysophospholipase L2 (2-acylglycerophosphoglycerol, n-C14:1) (rxn08847), EC 3.1.1.5
   H2O + 2-Acyl-sn-glycero-3-phosphoglycerol tetradec-7-enoyl => H+ + Glycerophosphoglycerol + tetradecenoate  (cytosol)

359. Lysophospholipase L2 (2-acylglycerophosphoglycerol, n-C16:0) (rxn08848), EC 3.1.1.5
   H2O + 2-Acyl-sn-glycero-3-phosphoglycerol hexadecanoyl => H+ + Palmitate + Glycerophosphoglycerol  (cytosol)

360. Lysophospholipase L2 (2-acylglycerophosphoglycerol, n-C16:1) (rxn08849), EC 3.1.1.5
   H2O + 2-Acyl-sn-glycero-3-phosphoglycerol hexadec-9-enoyl => H+ + Glycerophosphoglycerol + hexadecenoate  (cytosol)

361. Lysophospholipase L2 (2-acylglycerophosphoglycerol, n-C18:0) (rxn08850), EC 3.1.1.5
   H2O + 2-Acyl-sn-glycero-3-phosphoglycerol octadecanoyl => H+ + ocdca + Glycerophosphoglycerol  (cytosol)

362. Lysophospholipase L2 (2-acylglycerophosphoglycerol, n-C18:1) (rxn08851), EC 3.1.1.5
   H2O + 2-Acyl-sn-glycero-3-phosphoglycerol octadec-11-enoyl => H+ + Glycerophosphoglycerol + octadecenoate  (cytosol)

363. Lysyl-tRNA synthetase (rxn08857), EC 6.1.1.6
   ATP + L-Lysine + H+ + tRNA(Lys) => PPi + AMP + L-Lysine-tRNA (Lys)  (cytosol)

364. murein L,D-carboxypeptidase (murein5px4p) (periplasm) (rxn08926), EC 3.4.17.13
   H2O + two disacharide linked murein units, pentapeptide crosslinked tetrapeptide (A2pm->D-ala) (middle of chain) <=> Ala-Ala + two disacharide linked murein units, tripeptide crosslinked tetrapeptide (A2pm->D-ala) (middle of chain)  (cytosol)

365. murein L,D-carboxypeptidase (murein5p5p) (periplasm) (rxn08928), EC 3.4.17.13
   H2O + two linked disacharide pentapeptide murein units (uncrosslinked, middle of chain) <=> Ala-Ala + two linked disacharide pentapeptide and tripeptide murein units (uncrosslinked, middle of chain)  (cytosol)

366. murein L,D-carboxypeptidase (murein5px3p) (periplasm) (rxn08930), EC 3.4.17.13
   H2O + two disacharide linked murein units, pentapeptide corsslinked tripeptide (A2pm->A2pm) (middle of chain) <=> Ala-Ala + two disacharide linked murein units, tripeptide crosslinked tripeptide (A2pm->A2pm) (middle of chain)  (cytosol)

367. 5'-nucleotidase (dIMP) (rxn09010), EC 3.1.3.5
   H2O + dIMP => Phosphate + H+ + Deoxyinosine  (cytosol)

368. Nucleoside triphosphate tripolyhydrolase (rxn09016), EC 3.1.5.1
   H2O + GTP => H+ + Guanosine + Triphosphate  (cytosol)

369. polyphosphate kinase (rxn09176), EC 2.7.4.1
   ATP + Phosphate + H+ <=> ADP + PPi  (cytosol)

370. UDP-N-acetyl-D-glucosamine pyrophosphohydrolase (periplasm) (rxn09341), EC 3.6.1.45
   H2O + UDP-N-acetylglucosamine => UMP + N-Acetyl-D-glucosamine1-phosphate  (cytosol)

371. UDPgalactose pyrophosphohydrolase (rxn09348), EC 3.6.1.45
   H2O + UDP-galactose => UMP + D-Galactose 1-phosphate  (cytosol)

372. UDP-D-glucuronate pyrophosphohydrolase (periplasm) (rxn09355), EC 3.6.1.45
   H2O + UDPglucuronate => UMP + D-Glucuronate 1-phosphate  (cytosol)

373. 1,4-alpha-glucan branching enzyme (rxn09399), EC 2.4.1.18
   Amylose <=> Glycogen  (cytosol)

374. cpd00155 phosphorylase (rxn05740), EC 2.4.1.1
   Phosphate + H+ + Glycogen <=> Glucose-1-phosphate + glycogen(n-1)  (cytosol)

375. glycogen phosphorylase (rxn10363), EC 2.4.1.1
   Phosphate + H+ + branching glycogen <=> Glucose-1-phosphate + glycogen(n-1)branch  (cytosol)

376. glycogen synthase (ADPGlc) (rxn08615), EC 2.4.1.21
   ADPglucose + glycogen(n-1) <=> ADP + Glycogen  (cytosol)

377. 1,4-alpha-glucan branching enzyme (glycogen -> bglycogen) (rxn08605), EC 2.4.1.18
   Glycogen <=> branching glycogen  (cytosol)

378. glycogen synthase (UDPGlc) (rxn09398), EC 2.4.1.11
   UDP-glucose + glycogen(n-1) <=> UDP + Glycogen  (cytosol)

379. methyisocitrate lyase, mitochondrial (rxn09402), EC 4.1.3.30
   2-Methylcitrate => Pyruvate + Succinate  (cytosol)

380. glutamate-5-semialdehyde dehydrogenase (rxn09412), EC 1.2.1.41
   NADH + L-Glutamyl 5-phosphate <=> NAD + Phosphate + L-Glutamate5-semialdehyde  (cytosol)

381. fatty-acid--CoA ligase (n-C26:0), peroxisomal (rxn09445), EC 6.2.1.3
   ATP + CoA + H+ + hexacosanoate => PPi + AMP + Hexacosanoyl-CoA  (cytosol)

382. fatty-acid--CoA ligase (n-C24:0), peroxisomal (rxn09446), EC 6.2.1.3
   ATP + CoA + H+ + tetracosanoate => PPi + AMP + Lignoceroyl-CoA  (cytosol)

383. fatty-acid--CoA ligase (octadecynoate) (rxn09447), EC 6.2.1.3
   ATP + CoA + H+ + octadecynoate => PPi + AMP + Octadecynoyl-CoA  (cytosol)

384. 3-hydroxyacyl-CoA dehydratase (3-hydroxyhexacosyl-CoA), peroxisomal (rxn09473), EC 4.2.1.17
   H2O + trans-Hexacos-2-enoyl-CoA <=> (S)-3-Hydroxyhexacosyl-CoA  (cytosol)

385. Glycolipid 1,3-alpha-D-mannosyltransferase, Golgi apparatus (rxn09507), EC 2.4.1.132
   GDP-mannose + Man-beta1->4GlcNAc-beta1->4GlcNAc-PP-Dol <=> GDP + alpha-D-mannosyl-beta-D-mannosyl-diacylchitobiosyldiphosphodolichol  (cytosol)

386. NADH dehydrogenase, mitochondrial (rxn09523), EC 1.6.99.3
   NADH + H+ + Ubiquinone-6 => NAD + Ubiquinol-6  (cytosol)

387. biotin synthase (rxn09531), EC 2.8.1.6
   S + Dethiobiotin => 2 H+ + BIOT  (cytosol)

388. 4-amino-5-hydroxymethyl-2-methylpyrimidine synthetase (rxn09633)
   AIR => Phosphate + Glycolaldehyde + Toxopyrimidine  (cytosol)

389. dihydroxy-acid dehydratase (2,3-dihydroxy-3-methylpentanoate) (rxn09889), EC 4.2.1.9
   2,3-Dihydroxy-3-methylvalerate => H2O + (R)-2-Oxo-3-methylpentanoate  (cytosol)

390. alpha-amylase (rxn09952), EC 3.2.1.1
   Starch <=> Dextrin  (cytosol)

391. alpha-N-arabinofuranosidase (rxn09988), EC 3.2.1.55
   2 H2O + Arabinan <=> 3 L-Arabinose  (cytosol)

392. Salicin 6-phosphate glucohydrolase (rxn09992), EC 3.2.1.86
   H2O + Salicin-6P => D-glucose-6-phosphate + Saligenin  (cytosol)

393. xylan 1,4-beta-xylosidase (rxn09995), EC 3.2.1.37
   H2O + 1,4-beta-D-Xylan <=> Xylose  (cytosol)

394. fatty-acid--CoA ligase (Iso-C16:1) (rxn10019), EC 6.2.1.3
   ATP + CoA + Fatty acid (Iso-C16:1) => PPi + AMP + Iso-C16:1 CoA  (cytosol)

395. fatty-acid--CoA ligase (anteiso-C17:1) (rxn10020), EC 6.2.1.3
   ATP + CoA + Fatty acid (Anteiso-C17:1) => PPi + AMP + Anteiso-C17:1 CoA  (cytosol)

396. fatty-acid--CoA ligase (Iso-C17:1) (rxn10021), EC 6.2.1.3
   ATP + CoA + Fatty acid (Iso-C17:1) => PPi + AMP + Iso-C17:1 CoA  (cytosol)

397. dCMP deaminase (CMP) (rxn10054), EC 3.5.4.12
   H2O + CMP + H+ => NH3 + UMP  (cytosol)

398. NAD kinase (GTP) (rxn10056), EC 2.7.1.23
   NAD + GTP => NADP + GDP  (cytosol)

399. NAD kinase (dGTP) (rxn10058), EC 2.7.1.23
   NAD + dGTP => NADP + dGDP  (cytosol)

400. NAD kinase (dTTP) (rxn10060), EC 2.7.1.23
   NAD + TTP => NADP + dTDP  (cytosol)

401. cob(I)alamin adenosyltransferase (rxn10091), EC 2.5.1.17
   H2O + ATP + Cbl <=> Phosphate + PPi + Calomide  (cytosol)

402. Phosphatidylglycerol phosphate phosphatase (Ecoli) (rxn10107), EC 3.1.3.27
   H2O + Phosphatidylglycerophosphate => Phosphate + H+ + Phospatidylglycerol (Ecoli)  (cytosol)

403. CDP-glycerol:poly(glycerophosphate) glycerophosphotransferase (rxn10192), EC 2.7.8.12
   45 CDPglycerol + N-Acetyl-beta-D-mannosaminyl-1,4-N-acetyl-D- glucosaminyldiphosphoundecaprenol => 45 CMP + Prenol-45n teichoic acid  (cytosol)

404. Teichoic acid (unsubstituted) export (rxn10194), EC 3.6.3.40
   Prenol-45n teichoic acid + Peptidoglycan polymer (n-1 subunits) => Undecaprenylphosphate + glycerol teichoic acid (n=45), linked, unsubstituted  (cytosol)

405. Teichoic acid (D-alanine substituted) export (rxn10196), EC 3.6.3.40
   Prenol-45n teichoic acid-alanine substituted + Peptidoglycan polymer (n-1 subunits) => Undecaprenylphosphate + glycerol teichoic acid (n=45), linked, D-ala substituted  (cytosol)

406. isoheptadecanoyl-Diacylglycerol kinase (rxn10253), EC 2.7.1.107
   ATP + 1,2-Diisoheptadecanoyl-sn-glycerol => ADP + 1,2-diisoheptadecanoyl-sn-glycerol 3-phosphate  (cytosol)

407. anteisoheptadecanoyl-Diacylglycerol kinase (rxn10254), EC 2.7.1.107
   ATP + 1,2-Dianteisoheptadecanoyl-sn-glycerol => ADP + 1,2-dianteisoheptadecanoyl-sn-glycerol 3-phosphate  (cytosol)

408. isotetradecanoyl-Diacylglycerol kinase (rxn10255), EC 2.7.1.107
   ATP + 1,2-Diisotetradecanoyl-sn-glycerol => ADP + 1,2-diisotetradecanoyl-sn-glycerol 3-phosphate  (cytosol)

409. isopentadecanoyl-Diacylglycerol kinase (rxn10256), EC 2.7.1.107
   ATP + 1,2-Diisopentadecanoyl-sn-glycerol => ADP + 1,2-diisopentadecanoyl-sn-glycerol 3-phosphate  (cytosol)

410. anteisopentadecanoyl-Diacylglycerol kinase (rxn10257), EC 2.7.1.107
   ATP + 1,2-Dianteisopentadecanoyl-sn-glycerol => ADP + 1,2-dianteisopentadecanoyl-sn-glycerol 3-phosphate  (cytosol)

411. isohexadecanoyl-Diacylglycerol kinase (rxn10258), EC 2.7.1.107
   ATP + 1,2-Diisohexadecanoyl-sn-glycerol => ADP + 1,2-diisohexadecanoyl-sn-glycerol 3-phosphate  (cytosol)

412. palmitoyl-lipoteichoic acid synthesis (n=24), linked, unsubstituted (rxn10289), EC 2.7.8.12
   24 CDPglycerol + Diglucosyl-1,2 dipalmitoylglycerol => 24 CMP + Palmitoyllipoteichoic acid (n=24), linked, unsubstituted  (cytosol)

413. myristoyl-lipoteichoic acid synthesis (n=24), linked, unsubstituted (rxn10290), EC 2.7.8.12
   24 CDPglycerol + Diglucosyl-1,2 dimyristoylglycerol => 24 CMP + Myristoyllipoteichoic acid (n=24), linked, unsubstituted  (cytosol)

414. stearoyl-lipoteichoic acid synthesis (n=24), linked, unsubstituted (rxn10291), EC 2.7.8.12
   24 CDPglycerol + Diglucosyl-1,2 distearoylglycerol => 24 CMP + Stearoyllipoteichoic acid (n=24), linked, unsubstituted  (cytosol)

415. isoheptadecanoyl-lipoteichoic acid synthesis (n=24), linked, unsubstituted (rxn10292), EC 2.7.8.12
   24 CDPglycerol + Diglucosyl-1,2 diisoheptadecanoylglycerol => 24 CMP + Isoheptadecanoyllipoteichoic acid (n=24), linked, unsubstituted  (cytosol)

416. anteisoheptadecanoyl-lipoteichoic acid synthesis (n=24), linked, unsubstituted (rxn10293), EC 2.7.8.12
   24 CDPglycerol + Diglucosyl-1,2 dianteisoheptadecanoylglycerol => 24 CMP + Anteisoheptadecanoyllipoteichoic acid (n=24), linked, unsubstituted  (cytosol)

417. isotetradecanoyl-lipoteichoic acid synthesis (n=24), linked, unsubstituted (rxn10294), EC 2.7.8.12
   24 CDPglycerol + Diglucosyl-1,2 diisotetradecanoylglycerol => 24 CMP + Isotetradecanoyllipoteichoic acid (n=24), linked, unsubstituted  (cytosol)

418. isopentadecanoyl-lipoteichoic acid synthesis (n=24), linked, unsubstituted (rxn10295), EC 2.7.8.12
   24 CDPglycerol + Diglucosyl-1,2 diisopentadecanoylglycerol => 24 CMP + Isopentadecanoyllipoteichoic acid (n=24), linked, unsubstituted  (cytosol)

419. anteisopentadecanoyl-lipoteichoic acid synthesis (n=24), linked, unsubstituted (rxn10296), EC 2.7.8.12
   24 CDPglycerol + Diglucosyl-1,2 dianteisopentadecanoylglycerol => 24 CMP + Anteisopentadecanoyllipoteichoic acid (n=24), linked, unsubstituted  (cytosol)

420. isohexadecanoyl-lipoteichoic acid synthesis (n=24), linked, unsubstituted (rxn10297), EC 2.7.8.12
   24 CDPglycerol + Diglucosyl-1,2 diisohexadecanoylglycerol => 24 CMP + Isohexadecanoyllipoteichoic acid (n=24), linked, unsubstituted  (cytosol)

421. fatty-acid--CoA ligase (Iso-C14:0) (rxn10404), EC 6.2.1.3
   ATP + CoA + H+ + fa1 => PPi + AMP + Iso-C14:0 CoA  (cytosol)

422. fatty-acid--CoA ligase (anteiso-C15:0) (rxn10405), EC 6.2.1.3
   ATP + CoA + H+ + fa4 => PPi + AMP + Anteiso-C15:0 CoA  (cytosol)

423. fatty-acid--CoA ligase (Iso-C15:0) (rxn10406), EC 6.2.1.3
   ATP + CoA + H+ + fa3 => PPi + AMP + Iso-C15:0 CoA  (cytosol)

424. fatty-acid--CoA ligase (Iso-C16:0) (rxn10407), EC 6.2.1.3
   ATP + CoA + H+ + fa6 => PPi + AMP + Iso-C16:0 CoA  (cytosol)

425. fatty-acid--CoA ligase (anteiso-C17:0) (rxn10408), EC 6.2.1.3
   ATP + CoA + H+ + fa12 => PPi + AMP + Anteiso-C17:0 CoA  (cytosol)

426. fatty-acid--CoA ligase (Iso-C17:0) (rxn10409), EC 6.2.1.3
   ATP + CoA + H+ + fa11 => PPi + AMP + Iso-C17:0 CoA  (cytosol)

427. S-Adenosyl-L-methionine:tRNA (guanine-N1-)-methyltransferase (rxn11548), EC 2.1.1.31
   S-Adenosyl-L-methionine + tRNA guanine => S-Adenosyl-homocysteine + H+ + tRNA containing N1-methylguanine  (cytosol)

428. S-Adenosyl-L-methionine:tRNA (guanine-N7-)-methyltransferase (rxn11550), EC 2.1.1.33
   S-Adenosyl-L-methionine + tRNA guanine => S-Adenosyl-homocysteine + tRNA containing N7-methylguanine  (cytosol)

429. ferrochelatase (rxn12218)
   Fe2+ + Protoporphyrin <=> Heme + 2 H+  (cytosol)

430. adenine phosphoribosyltransferase (rxn12778), EC 2.4.2.7
   PPi + AICAR <=> PRPP + C04051  (cytosol)

431. 3-Hydroxybutyryl-CoA-hydratase (rxn13420)
   H2O + Crotonyl-CoA <=> 3-Hydroxybutyryl-CoA  (cytosol)

432. 3-Hydroxybutyryl-CoA-reductase (rxn13421)
   NAD + 3-Hydroxybutyryl-CoA <=> NADH + H+ + Acetoacetyl-CoA  (cytosol)

433. ferredoxin-NADP reductase (rxn13705), EC 1.18.1.2
   NADP + H+ + ferrodoxin (reduced form 4:2) <=> NADPH + ferrodoxin (oxidized form 4:2)  (cytosol)

434. NADH dehydrogenase (methylmenaquinone7 & no proton) (rxn13728), EC 1.6.99.3
   NADH + H+ + methylmenaquinone 7 => NAD + methymenaquinol 7  (cytosol)

435. proline oxidase (rxn13741), EC 1.5.1.2
   L-Proline + Ubiquinone-8 => H+ + 1-Pyrroline-5-carboxylate + Ubiquinol-8  (cytosol)

436. Peptidoglycan subunit synthesis (rxn13936)
   2 Undecaprenyl-diphospho-N-acetylmuramoyl--N-acetylglucosamine-L-ala-D-glu-meso-2-6-diaminopimeloyl-D-ala-D-ala => 2 H+ + 2 Bactoprenyl diphosphate + two linked disacharide pentapeptide murein units (uncrosslinked, middle of chain)  (cytosol)

437. ATP:N-acetyl-D-hexosamine 1-phosphotransferase (rxn14093), EC 2.7.1.162
   ATP + N-Acetyl-D-hexosamine <=> ADP + N-Acetyl-alpha-D-hexosamine 1-phosphate  (cytosol)

438. [enzyme]-S-sulfanylcysteine:tRNA-uridine sulfurtransferase(ATP-hydrolysing) (rxn14132), EC 2.8.1.4
   ATP + tRNA uridine + C15812 <=> PPi + AMP + C15811 + tRNA containing s2U  (cytosol)

439. ATP:[protein]-L-tyrosine O-phosphotransferase (receptor-type) (rxn06181), EC 2.7.10.1, 2.7.10.2, 2.7.12.1, 2.7.12.2
   ATP + Protein tyrosine => ADP + Protein tyrosine phosphate  (cytosol)

440. Protein-tyrosine-phosphate phosphohydrolase (rxn06182), EC 3.1.3.48
   H2O + Protein tyrosine phosphate => Phosphate + H+ + Protein tyrosine  (cytosol)

441. Alditol:NAD+ 1-oxidoreductase (rxn06252), EC 1.1.1.21
   NADH + H+ + Aldose => NAD + Alditol  (cytosol)

442. Alditol:NADP+ 1-oxidoreductase (rxn06253), EC 1.1.1.21
   NADP + Alditol <=> NADPH + H+ + Aldose  (cytosol)